Pyrimidine metabolism in an organism or community that the file does not name
Subsystem of acIB2_SEED_model (celawson87/reverseEcology), a genome-scale metabolic model of an organism or community that the file does not name. It holds 23 reactions and 25 genes.
The model file names no subsystems; reactions are grouped by the subsystem or pathway that their identifiers have in BiGG, VMH, KEGG or MetaCyc, so a group may be only a fragment of its pathway.

1. ATP:nucleoside-diphosphate phosphatransferase (rxn01678_c0), EC 2.7.4.6
   ATP + dUDP <-> dUTP + ADP  (cytosol_0)
   Genes: acIB2-FNE-F8_CDS_3054

2. dUTP nucleotidohydrolase (rxn01519_c0), EC 3.6.1.23
   dUTP + H2O -> PPi + dUMP  (cytosol_0)
   Genes: acIB2-FNE-F8_CDS_2364 or acIB2-FNE-F8_CDS_3463 or acIB2-FNE-F8_CDS_2084 or acIB2-FNE-F8_CDS_2244

3. ATP:deoxyuridine 5'-phosphotransferase (rxn01518_c0), EC 2.7.1.21
   Deoxyuridine + ATP <-> dUMP + ADP  (cytosol_0)
   Genes: acIB2-FNE-F8_CDS_2066 or acIB2-FNE-F8_CDS_3422

4. Orotidine-5'-phosphate carboxy-lyase (rxn00710_c0), EC 4.1.1.23
   H+ + Orotidylic acid -> UMP + CO2  (cytosol_0)
   Genes: acIB2-FNE-F8_CDS_2837

5. Cytosine aminohydrolase (rxn00717_c0), EC 3.5.4.1
   Cytosine + H+ + H2O -> Uracil + NH3  (cytosol_0)
   Genes: acIB2-FNE-F8_CDS_3868

6. UMP:pyrophosphate phosphoribosyltransferase (rxn00711_c0), EC 2.4.2.9
   Uracil + PRPP -> UMP + PPi  (cytosol_0)
   Genes: (acIB2-FNE-F8_CDS_3133 or acIB2-FNE-F8_CDS_2830) and acIB2-FNE-F8_CDS_2830

7. Uracil hydro-lyase (adding D-ribose 5-phosphate) (rxn00776_c0), EC 4.2.1.70
   Uracil + ribose-5-phosphate -> H2O + Pseudouridine 5'-phosphate  (cytosol_0)
   Genes: (unknown gene and acIB2-FNE-F8_CDS_2660) or unknown genes and acIB2-FNE-F8_CDS_3705)

8. deoxyuridine:orthophosphate 2-deoxy-D-ribosyltransferase (rxn01799_c0), EC 2.4.2.4
   Deoxyuridine + H+ + Phosphate <-> Uracil + deoxyribose-1-phosphate  (cytosol_0)
   Genes: acIB2-FNE-F8_CDS_2350

9. ATP:nucleoside-diphosphate phosphatransferase (rxn00117_c0), EC 2.7.4.6
   ATP + UDP <-> UTP + ADP  (cytosol_0)
   Genes: acIB2-FNE-F8_CDS_3054

10. UTP:ammonia ligase(ADP-forming) (rxn00410_c0), EC 6.3.4.2
   ATP + NH3 + UTP <-> 2 H+ + Phosphate + ADP + CTP  (cytosol_0)
   Genes: acIB2-FNE-F8_CDS_3699

11. ATP:nucleoside-diphosphate phosphatransferase (rxn00409_c0), EC 2.7.4.6
   ATP + CDP <-> ADP + CTP  (cytosol_0)
   Genes: acIB2-FNE-F8_CDS_3054

12. CTP aminohydrolase (rxn00407_c0), EC 3.5.4.13
   H+ + H2O + CTP -> NH3 + UTP  (cytosol_0)
   Genes: acIB2-FNE-F8_CDS_2673 or acIB2-FNE-F8_CDS_3556

13. UTP:ammonia ligase(ADP-forming) (rxn00412_c0), EC 6.3.4.2
   ATP + H2O + UTP + L-Glutamine -> 2 H+ + Phosphate + L-Glutamate + ADP + CTP  (cytosol_0)
   Genes: acIB2-FNE-F8_CDS_3699

14. ATP:thymidine 5'-phosphotransferase (rxn01143_c0), EC 2.7.1.21
   ATP + Thymidine <-> dTMP + ADP  (cytosol_0)
   Genes: acIB2-FNE-F8_CDS_2066 or acIB2-FNE-F8_CDS_3422

15. ATP:nucleoside-diphosphate phosphatransferase (rxn01673_c0), EC 2.7.4.6
   ATP + dCDP <-> dCTP + ADP  (cytosol_0)
   Genes: acIB2-FNE-F8_CDS_3054

16. dCTP aminohydrolase (rxn01672_c0), EC 3.5.4.13
   H+ + H2O + dCTP -> dUTP + NH3  (cytosol_0)
   Genes: acIB2-FNE-F8_CDS_2673 or acIB2-FNE-F8_CDS_3556

17. (S)-Dihydroorotate:oxygen oxidoreductase (rxn01360_c0), EC 1.3.99.11
   S-Dihydroorotate + O2 -> Orotate + H2O2  (cytosol_0)
   Genes: acIB2-FNE-F8_CDS_2835 and acIB2-FNE-F8_CDS_2836

18. 5-Methylcytosine aminohydrolase (rxn01025_c0), EC 3.5.4.1
   H+ + 5-Methylcytosine + H2O -> Thymine + NH3  (cytosol_0)
   Genes: acIB2-FNE-F8_CDS_3868

19. (S)-Dihydroorotate amidohydrolase (rxn01465_c0), EC 3.5.2.3
   H2O + S-Dihydroorotate <-> H+ + N-Carbamoyl-L-aspartate  (cytosol_0)
   Genes: acIB2-FNE-F8_CDS_2832

20. Carbon-dioxide:L-glutamine amido-ligase (ADP-forming, (rxn00414_c0), EC 6.3.5.5
   2 ATP + H2O + L-Glutamine + H2CO3 -> H+ + Phosphate + Carbamoylphosphate + L-Glutamate + 2 ADP  (cytosol_0)
   Genes: acIB2-FNE-F8_CDS_2833 and acIB2-FNE-F8_CDS_2834

21. Carbamoyl-phosphate:L-aspartate carbamoyltransferase (rxn01018_c0), EC 2.1.3.2
   L-Aspartate + Carbamoylphosphate -> 2 H+ + Phosphate + N-Carbamoyl-L-aspartate  (cytosol_0)
   Genes: acIB2-FNE-F8_CDS_2831

22. ATP:nucleoside-diphosphate phosphatransferase (rxn01512_c0), EC 2.7.4.6
   ATP + dTDP <-> TTP + ADP  (cytosol_0)
   Genes: acIB2-FNE-F8_CDS_3054

23. TRDR (rxn05289_c0), EC 1.8.1.9
   trdox + H+ + NADPH <-> NADP + trdrd  (cytosol_0)
   Genes: acIB2-FNE-F8_CDS_3540 or acIB2-FNE-F8_CDS_3350

Genes: acIB2-FNE-F8_CDS_3054, acIB2-FNE-F8_CDS_2831, acIB2-FNE-F8_CDS_2066, acIB2-FNE-F8_CDS_3422, acIB2-FNE-F8_CDS_2837, acIB2-FNE-F8_CDS_3868, acIB2-FNE-F8_CDS_2364, acIB2-FNE-F8_CDS_3463, acIB2-FNE-F8_CDS_2084, acIB2-FNE-F8_CDS_2244, acIB2-FNE-F8_CDS_3699, acIB2-FNE-F8_CDS_3133, acIB2-FNE-F8_CDS_2830, acIB2-FNE-F8_CDS_2660, acIB2-FNE-F8_CDS_3705, acIB2-FNE-F8_CDS_2835, acIB2-FNE-F8_CDS_2836, acIB2-FNE-F8_CDS_2832, acIB2-FNE-F8_CDS_2673, acIB2-FNE-F8_CDS_3556, acIB2-FNE-F8_CDS_2833, acIB2-FNE-F8_CDS_2834, acIB2-FNE-F8_CDS_3540, acIB2-FNE-F8_CDS_3350, acIB2-FNE-F8_CDS_2350